Squalene and cholesterol synthesis in Enterococcus faecalis B1005
Subsystem of AGORA2 Enterococcus faecalis B1005, a genome-scale metabolic model of Enterococcus faecalis B1005, version 2.01. It holds 5 reactions and 5 genes.

reaction | equation | compartment | EC | gene rule | PMID
Hydroxymethylglutaryl CoA synthase | CoA + H+ + Hydroxymethylglutaryl-CoA ⇌ Acetoacetyl-CoA + Acetyl-CoA + H2O | cytosol | 2.3.3.10 | SMW_RS10155 | -
Mevalonate Kinase (ATP) Cytosol | ATP + (R)-mevalonate → (R)-5-phosphonatomevalonate(3-) + ADP + H+ | cytosol | - | SMW_RS07835 | -
Phosphomevalonate Kinase, Cytosol | (R)-5-phosphonatomevalonate(3-) + ATP → (R)-5-Diphosphomevalonate + ADP | cytosol | - | SMW_RS07825 | -
Diphosphomevalonate Decarboxylase, Cytosol | (R)-5-Diphosphomevalonate + ATP → ADP + CO2 + Isopentenyl diphosphate + phosphate | cytosol | - | SMW_RS07830 | -
Isopentenyl-Diphosphate D-Isomerase | Isopentenyl diphosphate ⇌ Dimethylallyl diphosphate | cytosol | 5.3.3.2 | SMW_RS07820 | -

Genes: SMW_RS07830, SMW_RS10155, SMW_RS07820, SMW_RS07835, SMW_RS07825